# Biosynthesis of nucleotide sugars - Nostoc carneum
KEGG pathway ncw01250
Organism: Nostoc carneum (Prokaryotes > Bacteria > Cyanobacteriota > Nostoc)
Projected from a reference pathway through KEGG orthologs, so not all of it need apply to this organism.
Only part of this genome's gene assignments is listed here.
Class: Pathway map

dTDP-L-Rha biosynthesis, Glc-1P => dTDP-L-Rha (module M00793, complete in this genome)
1) D-Glucose 1-phosphate => dTDP-glucose. dTTP + D-Glucose 1-phosphate <=> Diphosphate + dTDP-glucose (R02328, EC 2.7.7.24). Catalysed by glucose-1-phosphate thymidylyltransferase: rfbA_1 (NIES2107_65850), rfbA_2 (NIES2107_67140).
2) dTDP-glucose => dTDP-4-oxo-6-deoxy-D-glucose. dTDP-glucose <=> dTDP-4-oxo-6-deoxy-D-glucose + H2O (R06513, EC 4.2.1.46). Catalysed by dTDP-glucose 4,6-dehydratase: NIES2107_67130.
3) dTDP-4-oxo-6-deoxy-D-glucose <=> dTDP-4-dehydro-beta-L-rhamnose (R06514, EC 5.1.3.13). Catalysed by dTDP-4-dehydrorhamnose 3,5-epimerase: NIES2107_67150.
4) dTDP-4-dehydro-beta-L-rhamnose => dTDP-L-rhamnose. Reaction R02777.

UDP-Xyl/L-Ara biosynthesis, UDP-Glc => UDP-Xyl => UDP-L-Ala (module M00997, partly present)
1) UDP-glucose => UDP-glucuronate. UDP-glucose + H2O + 2 NAD+ <=> UDP-glucuronate + 2 NADH + 2 H+ (R00286, EC 1.1.1.22). Catalysed by UDPglucose 6-dehydrogenase: NIES2107_51590.
2) UDP-glucuronate => UDP-D-xylose. UDP-glucuronate <=> UDP-D-xylose + CO2 (R01384, EC 4.1.1.35). Catalysed by UDP-glucuronate decarboxylase: NIES2107_51580.
3) UDP-D-xylose <=> UDP-L-arabinose. Reaction R01473.

Further reactions
- UDP-N-acetyl-3-(1-carboxyvinyl)-D-glucosamine => UDP-N-acetylmuramate. UDP-N-acetylmuramate + NAD+ <=> UDP-N-acetyl-3-(1-carboxyvinyl)-D-glucosamine + NADH + H+ (R03191, EC 1.3.1.98). Catalysed by UDP-N-acetylmuramate dehydrogenase: NIES2107_17050.
- UDP-N-acetyl-3-(1-carboxyvinyl)-D-glucosamine => UDP-N-acetylmuramate. UDP-N-acetylmuramate + NADP+ <=> UDP-N-acetyl-3-(1-carboxyvinyl)-D-glucosamine + NADPH + H+ (R03192, EC 1.3.1.98). Catalysed by UDP-N-acetylmuramate dehydrogenase: NIES2107_17050.
- D-Fructose 6-phosphate <=> D-Mannose 6-phosphate. D-Mannose 6-phosphate <=> D-Fructose 6-phosphate (R00772, EC 5.3.1.8). Catalysed by mannose-6-phosphate isomerase: NIES2107_01850.
- alpha-D-Glucose => alpha-D-Glucose 6-phosphate. ATP + alpha-D-Glucose <=> ADP + alpha-D-Glucose 6-phosphate (R01786, EC 2.7.1.2). Catalysed by glucokinase: NIES2107_51700.
- alpha-D-Galactose => alpha-D-Galactose 1-phosphate. ATP + alpha-D-Galactose <=> ADP + alpha-D-Galactose 1-phosphate (R01092, EC 2.7.1.6). Catalysed by galactokinase: NIES2107_21290.
- GDP-4-dehydro-6-deoxy-D-mannose => GDP-L-fucose. GDP-L-fucose + NADP+ <=> GDP-4-dehydro-6-deoxy-D-mannose + NADPH + H+ (R05692, EC 1.1.1.271). Catalysed by GDP-L-fucose synthase: NIES2107_65910.
- UDP-N-acetyl-alpha-D-glucosamine <=> UDP-N-acetyl-D-mannosamine (R00420, EC 5.1.3.14). Catalysed by UDP-N-acetylglucosamine 2-epimerase (non-hydrolysing): NIES2107_70590.
- D-Glucose 1-phosphate => ADP-glucose. ATP + D-Glucose 1-phosphate <=> Diphosphate + ADP-glucose (R00948, EC 2.7.7.27). Catalysed by glucose-1-phosphate adenylyltransferase: glgC (NIES2107_42910).
- UDP-glucose => UDP-6-sulfoquinovose. UDP-glucose + Sulfite <=> UDP-6-sulfoquinovose + H2O (R05775, EC 3.13.1.1). Catalysed by UDP-sulfoquinovose synthase: NIES2107_18280.

Modules complete in this genome
- UDP-Glc biosynthesis, Glc => UDP-Glc (M00549)
- UDP-Gal biosynthesis, Gal => UDP-Gal (M00554)
- dTDP-L-Rha biosynthesis, Glc-1P => dTDP-L-Rha (M00793)
- UDP-MurNAc biosynthesis, Fru-6P => UDP-MurNAc (M00995)
- GDP-Man biosynthesis, Fru-6P => GDP-Man (M01000)
